KBase model GCF_000243155.2: Phenylalanine, tyrosine and tryptophan biosynthesis
Organism: Desulfitobacterium dehalogenans ATCC 51507
19 reactions and 21 genes.
The model file names no subsystems; reactions are grouped by the subsystem or pathway that their identifiers have in BiGG, VMH, KEGG or MetaCyc, so a group may be only a fragment of its pathway.

1. ATP:shikimate 3-phosphotransferase (rxn01739_c0), EC 2.7.1.71
   ATP + Shikimate ⇌ ADP + H+ + 3-phosphoshikimate  (cytosol)
   Genes: DESDE_RS14400

2. Phosphoenolpyruvate:3-phosphoshikimate 5-O-(1-carboxyvinyl)-transferase (rxn02476_c0), EC 2.5.1.19
   Phosphoenolpyruvate + 3-phosphoshikimate ⇌ Phosphate + 5-O--1-Carboxyvinyl-3-phosphoshikimate  (cytosol)
   Genes: DESDE_RS13755

3. 5-O-(1-Carboxyvinyl)-3-phosphoshikimate phosphate-lyase (chorismate-forming) (rxn01255_c0), EC 4.2.3.5
   5-O--1-Carboxyvinyl-3-phosphoshikimate → Phosphate + Chorismate  (cytosol)
   Genes: DESDE_RS14405

4. Chorismate pyruvate-lyase (amino-accepting) (rxn00727_c0), EC 4.1.3.27
   L-Glutamine + Chorismate → Pyruvate + L-Glutamate + H+ + Anthranilate  (cytosol)
   Genes: DESDE_RS18200 and DESDE_RS18205

5. N-(5-Phospho-D-ribosyl)anthranilate:pyrophosphate phosphoribosyl-transferase (rxn00791_c0), EC 2.4.2.18
   Anthranilate + PRPP → PPi + H+ + N-5-phosphoribosyl-anthranilate  (cytosol)
   Genes: DESDE_RS18185

6. N-(5-Phospho-beta-D-ribosyl)anthranilate ketol-isomerase (rxn02508_c0), EC 5.3.1.24
   N-5-phosphoribosyl-anthranilate ⇌ 1-(2-carboxyphenylamino)-1-deoxyribulose 5-phosphate  (cytosol)
   Genes: DESDE_RS18180

7. 1-(2-Carboxyphenylamino)-1-deoxy-D-ribulose-5-phosphate carboxy-lyase(cyclizing) (rxn02507_c0), EC 4.1.1.48
   H+ + 1-(2-carboxyphenylamino)-1-deoxyribulose 5-phosphate → H2O + CO2 + Indoleglycerol phosphate  (cytosol)
   Genes: DESDE_RS18175

8. (1S,2R)-1-C-(indol-3-yl)glycerol 3-phosphate D-glyceraldehyde-3-phosphate-lyase (rxn01682_c0), EC 4.1.2.8, 4.2.1.20
   Indoleglycerol phosphate ⇌ Glyceraldehyde3-phosphate + indol  (cytosol)
   Genes: DESDE_RS18195 and DESDE_RS18190

9. L-serine hydro-lyase (adding indole; L-tryptophan-forming) (rxn00474_c0), EC 4.2.1.122, 4.2.1.20
   L-Serine + indol → H2O + L-Tryptophan  (cytosol)
   Genes: DESDE_RS18195 and DESDE_RS18190

10. Chorismate pyruvatemutase (rxn01256_c0), EC 5.4.99.5
   Chorismate → Prephenate  (cytosol)
   Genes: DESDE_RS13770

11. Prephenate:NAD+ oxidoreductase(decarboxylating) (rxn01268_c0), EC 1.3.1.12
   NAD + Prephenate → NADH + CO2 + p-hydroxyphenylpyruvate  (cytosol)
   Genes: DESDE_RS13760

12. Prephenate:NADP+ oxidoreductase(decarboxylating) (rxn01269_c0), EC 1.3.1.13
   NADP + Prephenate → NADPH + CO2 + p-hydroxyphenylpyruvate  (cytosol)
   Genes: DESDE_RS13760

13. prephenate hydro-lyase (decarboxylating; phenylpyruvate-forming) (rxn01000_c0), EC 4.2.1.51, 4.2.1.91
   H+ + Prephenate → H2O + CO2 + Phenylpyruvate  (cytosol)
   Genes: DESDE_RS12235

14. L-arogenate:2-oxoglutarate aminotransferase (rxn01270_c0), EC 2.6.1.57, 2.6.1.78
   Oxaloacetate + Pretyrosine ⇌ L-Aspartate + Prephenate  (cytosol)
   Genes: DESDE_RS12455 and DESDE_RS09005

15. chorismate pyruvate-lyase (amino-accepting; anthranilate-forming) (rxn00726_c0), EC 4.1.3.27
   NH3 + Chorismate → H2O + Pyruvate + H+ + Anthranilate  (cytosol)
   Genes: DESDE_RS18200 and DESDE_RS18205

16. Shikimate:NADP+ 3-oxidoreductase (rxn01740_c0), EC 1.1.1.25, 1.1.1.282
   NADP + Shikimate ⇌ NADPH + H+ + 3-Dehydroshikimate  (cytosol)
   Genes: DESDE_RS14415

17. Phosphoenolpyruvate:D-erythrose-4-phosphate C-(1-carboxyvinyl)transferase (phosphate hydrolysing, 2-carboxy-2-oxoethyl-forming) (rxn01332_c0), EC 2.5.1.54, 4.1.2.15
   H2O + Phosphoenolpyruvate + D-Erythrose4-phosphate → Phosphate + DAHP  (cytosol)
   Genes: DESDE_RS13765 and DESDE_RS05450 and DESDE_RS09780

18. 2-Dehydro-3-deoxy-D-arabino-heptonate 7-phosphate phosphate-lyase (cyclyzing) (rxn02212_c0), EC 4.2.3.4
   DAHP → Phosphate + 5-Dehydroquinate  (cytosol)
   Genes: DESDE_RS14395

19. 3-Dehydroquinate hydro-lyase (rxn02213_c0), EC 4.2.1.10
   5-Dehydroquinate → H2O + 3-Dehydroshikimate  (cytosol)
   Genes: DESDE_RS14335

Genes: DESDE_RS18195, DESDE_RS18190, DESDE_RS14400, DESDE_RS13760, DESDE_RS14395, DESDE_RS18200, DESDE_RS18205, DESDE_RS13770, DESDE_RS14415, DESDE_RS12235, DESDE_RS14405, DESDE_RS12455, DESDE_RS09005, DESDE_RS18180, DESDE_RS18185, DESDE_RS13755, DESDE_RS14335, DESDE_RS13765, DESDE_RS05450, DESDE_RS09780, DESDE_RS18175